A KEGG organism pathway
Organism: Micromonospora sp. FIMYZ51 (Prokaryotes > Bacteria > Actinomycetota > Micromonospora)
The steps and any description are KEGG's general ones. This genome's genes are matched to them by orthology.
Only part of this genome's gene assignments is listed here.

Reactions
L-Selenocysteine => L-Alanine + Hydrogen selenide. L-Selenocysteine + Reduced acceptor <=> Hydrogen selenide + L-Alanine + Acceptor (R03599, EC 4.4.1.16). Catalysed by cysteine desulfurase / selenocysteine lyase: QQG74_22620.
Hydrogen selenide => Selenophosphoric acid. ATP + Hydrogen selenide + H2O <=> AMP + Selenophosphoric acid + Orthophosphate (R03595, EC 2.7.9.3). Catalysed by selenide, water dikinase: selD (QQG74_08120).
L-Seryl-tRNA(Sec) + Selenophosphoric acid => L-Selenocysteinyl-tRNA(Sec). L-Seryl-tRNA(Sec) + Selenophosphoric acid <=> L-Selenocysteinyl-tRNA(Sec) + Orthophosphate (R08219, EC 2.9.1.1). Catalysed by L-seryl-tRNA(Ser) seleniumtransferase: selA (QQG74_16855).
Selenate => Adenylyl selenate. ATP + Selenate <=> Diphosphate + Adenylyl selenate (R04929, EC 2.7.7.4). Catalysed by sulfate adenylyltransferase subunit 2: cysD (QQG74_04060); sulfate adenylyltransferase: cysC (QQG74_27355).
L-Selenocysteine => L-Selenocystathionine. O-Phosphorylhomoserine + L-Selenocysteine <=> L-Selenocystathionine + Orthophosphate (R04944, EC 2.5.1.48). Catalysed by cystathionine gamma-synthase: QQG74_04815.
L-Selenocystathionine => Selenohomocysteine. L-Selenocystathionine + H2O <=> Selenohomocysteine + Ammonia + Pyruvate (R04941, EC 4.4.1.13). Catalysed by cysteine-S-conjugate beta-lyase: QQG74_20070.
Selenohomocysteine => L-Selenomethionine. Selenohomocysteine + 5-Methyltetrahydropteroyltri-L-glutamate <=> L-Selenomethionine + Tetrahydropteroyltri-L-glutamate (R09365, EC 2.1.1.13, 2.1.1.14). Catalysed by 5-methyltetrahydrofolate--homocysteine methyltransferase: metH (QQG74_18040); 5-methyltetrahydropteroyltriglutamate--homocysteine methyltransferase: metE (QQG74_14120).
L-Selenomethionine => Selenomethionyl-tRNA(Met). ATP + L-Selenomethionine + tRNA(Met) <=> AMP + Diphosphate + Selenomethionyl-tRNA(Met) (R04773, EC 6.1.1.10). Catalysed by methionyl-tRNA synthetase: metG (QQG74_03970).
L-Selenocysteine => L-Selenocystathionine. O-Succinyl-L-homoserine + L-Selenocysteine <=> L-Selenocystathionine + Succinate (R04946, EC 2.5.1.48). Catalysed by cystathionine gamma-synthase: QQG74_04815.
Selenite => Hydrogen selenide. Hydrogen selenide + 3 NADP+ + 3 H2O <=> Selenite + 3 NADPH + 5 H+ (R03596, EC 1.8.1.9). Catalysed by thioredoxin reductase (NADPH): trxB (QQG74_31510).
Methylselenic acid => Methaneselenol. 2 NADPH + 2 H+ + Methylselenic acid <=> 2 NADP+ + 2 H2O + Methaneselenol (R09372, EC 1.8.1.9). Catalysed by thioredoxin reductase (NADPH): trxB.

The pathway described above: Selenocompound metabolism - Micromonospora sp. FIMYZ51
KEGG pathway micf00450
Class: Metabolism > Metabolism of other amino acids
